One subsystem of AGORA2 Escherichia coli STEC C165 02, a genome-scale metabolic model of Escherichia coli STEC C165 02, version 2.01: 4 reactions and 3 genes.

1. Adenine Phosphoribosyltransferase, EC 2.4.2.7, 2.4.2.8
   Adenine + 5-Phospho-alpha-D-ribose 1-diphosphate → AMP + Diphosphate  (cytosol)
   Genes: BD21_RS04995

2. Guanine Phosphoribosyltransferase, EC 2.4.2.22, 2.4.2.7, 2.4.2.8
   Guanine + 5-Phospho-alpha-D-ribose 1-diphosphate → GMP + Diphosphate  (cytosol)
   Genes: BD21_RS03345

3. Hypoxanthine Phosphoribosyltransferase (Hypoxanthine), EC 2.4.2.8
   Hypoxanthine + 5-Phospho-alpha-D-ribose 1-diphosphate → IMP + Diphosphate  (cytosol)
   Genes: BD21_RS03345

4. uracil phosphoribosyltransferase, EC 2.4.2.9
   5-Phospho-alpha-D-ribose 1-diphosphate + uracil → Diphosphate + UMP  (cytosol)
   Genes: unknown gene and BD21_RS16325

Genes: BD21_RS04995, BD21_RS03345, BD21_RS16325

Subsystem: Nucleotide salvage pathway